# 2-Oxocarboxylic acid metabolism - Candidatus Electrothrix aestuarii
KEGG pathway eaj01210
Organism: Candidatus Electrothrix aestuarii (Prokaryotes > Bacteria > Thermodesulfobacteriota > Electrothrix)
Derived from the reference map by orthology, which does not show that the pathway is active here.
Only part of this genome's gene assignments is listed here.
Class: Pathway map

2-Oxocarboxylic acids, also called 2-oxo acids and alpha-keto acids, are the most elementary set of metabolites that includes pyruvate (2-oxopropanoate), 2-oxobutanoate, oxaloacetate (2-oxosuccinate) and 2-oxoglutarate. This diagram illustrates the architecture of chain extension and modification reaction modules for 2-oxocarboxylic acids. The chain extension module RM001 is a tricarboxylic pathway where acetyl-CoA derived carbon is used to extend the chain length by one. The chain modification modules RM002 (including RM032) and RM033, together with a reductive amination step (RC00006 or RC00036), generate basic and branched-chain amino acids, respectively. The modification module RM030 is used in the biosynthesis of glucosinolates, a class of plant secondary metabolites, for conversion to oxime followed by addition of thio-glucose moiety. Furthermore, the chain extension from 2-oxoadipate to 2-oxosuberate is followed by coenzyme B biosynthesis in methonogenic archaea.

## Valine/isoleucine biosynthesis, pyruvate => valine / 2-oxobutanoate => isoleucine (module M00019, complete in this genome)
1) Pyruvate => (S)-2-Acetolactate. (S)-2-Acetolactate + CO2 <=> 2 Pyruvate (R00226, EC 2.2.1.6). Catalysed by acetolactate synthase I/III small subunit: ilvN (Q3M24_19230).
2) (S)-2-Acetolactate <=> 3-Hydroxy-3-methyl-2-oxobutanoic acid (R05071, EC 1.1.1.86). Catalysed by ketol-acid reductoisomerase: ilvC (Q3M24_19700).
3) 3-Hydroxy-3-methyl-2-oxobutanoic acid => (R)-2,3-Dihydroxy-3-methylbutanoate. (R)-2,3-Dihydroxy-3-methylbutanoate + NADP+ <=> 3-Hydroxy-3-methyl-2-oxobutanoic acid + NADPH + H+ (R04440, EC 1.1.1.86). Catalysed by ketol-acid reductoisomerase: ilvC.
Alternative to steps 2-3: (S)-2-Acetolactate => (R)-2,3-Dihydroxy-3-methylbutanoate. (R)-2,3-Dihydroxy-3-methylbutanoate + NADP+ <=> (S)-2-Acetolactate + NADPH + H+ (R04439, EC 1.1.1.86). Catalysed by ketol-acid reductoisomerase: ilvC.
4) (R)-2,3-Dihydroxy-3-methylbutanoate => 3-Methyl-2-oxobutanoic acid. (R)-2,3-Dihydroxy-3-methylbutanoate <=> 3-Methyl-2-oxobutanoic acid + H2O (R04441, EC 4.2.1.9). Catalysed by dihydroxy-acid dehydratase: ilvD (Q3M24_03655).
5) 3-Methyl-2-oxobutanoic acid <=> L-Valine. L-Valine + 2-Oxoglutarate <=> 3-Methyl-2-oxobutanoic acid + L-Glutamate (R01214, EC 2.6.1.42). Catalysed by branched-chain amino acid aminotransferase: Q3M24_05745.
6) New starting compound: 2-Oxobutanoate => (S)-2-Aceto-2-hydroxybutanoate. Pyruvate + 2-Oxobutanoate <=> (S)-2-Aceto-2-hydroxybutanoate + CO2 (R08648, EC 2.2.1.6). Catalysed by acetolactate synthase I/III small subunit: ilvN.
7) (S)-2-Aceto-2-hydroxybutanoate <=> (R)-3-Hydroxy-3-methyl-2-oxopentanoate (R05069, EC 1.1.1.86). Catalysed by ketol-acid reductoisomerase: ilvC.
8) (R)-3-Hydroxy-3-methyl-2-oxopentanoate => (R)-2,3-Dihydroxy-3-methylpentanoate. (R)-2,3-Dihydroxy-3-methylpentanoate + NADP+ <=> (R)-3-Hydroxy-3-methyl-2-oxopentanoate + NADPH + H+ (R05068, EC 1.1.1.86). Catalysed by ketol-acid reductoisomerase: ilvC.
9) (R)-2,3-Dihydroxy-3-methylpentanoate => (S)-3-Methyl-2-oxopentanoic acid. (R)-2,3-Dihydroxy-3-methylpentanoate <=> (S)-3-Methyl-2-oxopentanoic acid + H2O (R05070, EC 4.2.1.9). Catalysed by dihydroxy-acid dehydratase: ilvD.
10) (S)-3-Methyl-2-oxopentanoic acid <=> L-Isoleucine. L-Isoleucine + 2-Oxoglutarate <=> (S)-3-Methyl-2-oxopentanoic acid + L-Glutamate (R02199, EC 2.6.1.42). Catalysed by branched-chain amino acid aminotransferase: Q3M24_05745.

## Citrate cycle, first carbon oxidation, oxaloacetate => 2-oxoglutarate (module M00010, complete in this genome)
1) Oxaloacetate + Acetyl-CoA => Citrate. Reaction R00351.
2) Citrate => Isocitrate. Citrate <=> cis-Aconitate + H2O (R01325, EC 4.2.1.3). Catalysed by aconitate hydratase A / 2-methylisocitrate dehydratase: acnA (Q3M24_19885). Then: Isocitrate <=> cis-Aconitate + H2O (R01900, EC 4.2.1.3). Catalysed by aconitate hydratase A / 2-methylisocitrate dehydratase: acnA. Alternatively: Citrate <=> Isocitrate (R01324, EC 4.2.1.3). Catalysed by aconitate hydratase A / 2-methylisocitrate dehydratase: acnA.
3) Isocitrate => 2-Oxoglutarate. Isocitrate + NADP+ <=> Oxalosuccinate + NADPH + H+ (R01899, EC 1.1.1.42). Catalysed by isocitrate dehydrogenase: Q3M24_04795. Then: Oxalosuccinate <=> 2-Oxoglutarate + CO2 (R00268, EC 1.1.1.42). Catalysed by isocitrate dehydrogenase: Q3M24_04795. Alternatively: Isocitrate + NADP+ <=> 2-Oxoglutarate + CO2 + NADPH + H+ (R00267, EC 1.1.1.42). Catalysed by isocitrate dehydrogenase: Q3M24_04795.

## Ornithine biosynthesis, glutamate => ornithine (module M00028, complete in this genome)
1) L-Glutamate => N-Acetyl-L-glutamate. Acetyl-CoA + L-Glutamate <=> CoA + N-Acetyl-L-glutamate (R00259, EC 2.3.1.1). Catalysed by glutamate N-acetyltransferase / amino-acid N-acetyltransferase: argJ (Q3M24_19575).
2) N-Acetyl-L-glutamate => N-Acetyl-L-glutamate 5-phosphate. ATP + N-Acetyl-L-glutamate <=> ADP + N-Acetyl-L-glutamate 5-phosphate (R02649, EC 2.7.2.8). Catalysed by acetylglutamate kinase: argB (Q3M24_06645).
3) N-Acetyl-L-glutamate 5-phosphate => N-Acetyl-L-glutamate 5-semialdehyde. N-Acetyl-L-glutamate 5-semialdehyde + Orthophosphate + NADP+ <=> N-Acetyl-L-glutamate 5-phosphate + NADPH + H+ (R03443, EC 1.2.1.38). Catalysed by N-acetyl-gamma-glutamyl-phosphate reductase: argC (Q3M24_02620).
4) N-Acetyl-L-glutamate 5-semialdehyde => N-Acetylornithine. Reaction R02283.
5) N-Acetylornithine => L-Ornithine. N-Acetylornithine + L-Glutamate <=> L-Ornithine + N-Acetyl-L-glutamate (R02282, EC 2.3.1.35). Catalysed by glutamate N-acetyltransferase / amino-acid N-acetyltransferase: argJ.

## Leucine biosynthesis, 2-oxoisovalerate => 2-oxoisocaproate (module M00432, complete in this genome)
1) 3-Methyl-2-oxobutanoic acid + Acetyl-CoA => alpha-Isopropylmalate. alpha-Isopropylmalate + CoA <=> Acetyl-CoA + 3-Methyl-2-oxobutanoic acid + H2O (R01213, EC 2.3.3.13). Catalysed by 2-isopropylmalate synthase: leuA (Q3M24_15000), cimA (Q3M24_21970).
2) alpha-Isopropylmalate => (2R,3S)-3-Isopropylmalate. alpha-Isopropylmalate <=> 2-Isopropylmaleate + H2O (R03968, EC 4.2.1.33). Catalysed by 3-isopropylmalate/(R)-2-methylmalate dehydratase large subunit: Q3M24_22975. Then: (2R,3S)-3-Isopropylmalate <=> 2-Isopropylmaleate + H2O (R04001, EC 4.2.1.33). Catalysed by 3-isopropylmalate/(R)-2-methylmalate dehydratase large subunit: Q3M24_22975.
3) (2R,3S)-3-Isopropylmalate => 4-Methyl-2-oxopentanoate. (2R,3S)-3-Isopropylmalate + NAD+ <=> (2S)-2-Isopropyl-3-oxosuccinate + NADH + H+ (R04426, EC 1.1.1.85). Catalysed by 3-isopropylmalate dehydrogenase: leuB (Q3M24_15685). Then: 4-Methyl-2-oxopentanoate + CO2 <=> (2S)-2-Isopropyl-3-oxosuccinate (R01652). Non-enzymatic.

## Further reactions
(R)-2-Methylmalate => 2-Methylmaleate. (R)-2-Methylmalate <=> 2-Methylmaleate + H2O (R03896, EC 4.2.1.35). Catalysed by 3-isopropylmalate/(R)-2-methylmalate dehydratase large subunit: Q3M24_22975.
2-Methylmaleate => D-erythro-3-Methylmalate. 2-Methylmaleate + H2O <=> D-erythro-3-Methylmalate (R03898, EC 4.2.1.35). Catalysed by 3-isopropylmalate/(R)-2-methylmalate dehydratase large subunit: Q3M24_22975.
D-erythro-3-Methylmalate => 2-Oxobutanoate. 2-Oxobutanoate + CO2 + NADH + H+ <=> D-erythro-3-Methylmalate + NAD+ (R00994, EC 1.1.1.85). Catalysed by 3-isopropylmalate dehydrogenase: leuB.
L-Aspartate => 4-Phospho-L-aspartate. ATP + L-Aspartate <=> ADP + 4-Phospho-L-aspartate (R00480, EC 2.7.2.4). Catalysed by aspartate kinase: Q3M24_20420.
4-Phospho-L-aspartate => L-Aspartate 4-semialdehyde. L-Aspartate 4-semialdehyde + Orthophosphate + NADP+ <=> 4-Phospho-L-aspartate + NADPH + H+ (R02291, EC 1.2.1.11). Catalysed by aspartate-semialdehyde dehydrogenase: asd (Q3M24_15695).
Links 2-Oxoglutarate + L-Phenylalanine and L-Glutamate + Phenylpyruvate. L-Phenylalanine + 2-Oxoglutarate <=> Phenylpyruvate + L-Glutamate (R00694, EC 2.6.1.1). Catalysed by aspartate aminotransferase: Q3M24_10250, Q3M24_16725; aspartate aminotransferase: Q3M24_00235.
Links 2-Oxoglutarate + L-Tyrosine and L-Glutamate + 3-(4-Hydroxyphenyl)pyruvate. L-Tyrosine + 2-Oxoglutarate <=> 3-(4-Hydroxyphenyl)pyruvate + L-Glutamate (R00734, EC 2.6.1.1). Catalysed by aspartate aminotransferase: Q3M24_10250, Q3M24_16725; aspartate aminotransferase: Q3M24_00235.
Pyruvate => Acetyl-CoA. 2 Reduced ferredoxin + Acetyl-CoA + CO2 + 2 H+ <=> 2 Oxidized ferredoxin + Pyruvate + CoA (R01196, EC 1.2.7.1). Catalysed by pyruvate-ferredoxin/flavodoxin oxidoreductase: nifJ (Q3M24_14415).
Pyruvate => Acetyl-CoA. Pyruvate + CoA + Oxidized flavodoxin <=> Acetyl-CoA + CO2 + Reduced flavodoxin (R10866, EC 1.2.8.1). Catalysed by pyruvate-ferredoxin/flavodoxin oxidoreductase: nifJ.
2-Oxobutanoate <=> (S)-2-Aminobutanoate. (S)-2-Aminobutanoate + 2-Oxoglutarate <=> 2-Oxobutanoate + L-Glutamate (R10991, EC 2.6.1.42). Catalysed by branched-chain amino acid aminotransferase: Q3M24_05745.
Oxaloacetate <=> L-Aspartate. L-Aspartate + 2-Oxoglutarate <=> Oxaloacetate + L-Glutamate (R00355, EC 2.6.1.1). Catalysed by aspartate aminotransferase: Q3M24_10250, Q3M24_16725; aspartate aminotransferase: Q3M24_00235.
alpha-Isopropylmalate => (2R,3S)-3-Isopropylmalate. (2R,3S)-3-Isopropylmalate <=> alpha-Isopropylmalate (R10170, EC 4.2.1.33). Catalysed by 3-isopropylmalate/(R)-2-methylmalate dehydratase large subunit: Q3M24_22975.
(2R,3S)-3-Isopropylmalate => 4-Methyl-2-oxopentanoate. (2R,3S)-3-Isopropylmalate + NAD+ <=> 4-Methyl-2-oxopentanoate + CO2 + NADH + H+ (R10052, EC 1.1.1.85). Catalysed by 3-isopropylmalate dehydrogenase: leuB.
4-Methyl-2-oxopentanoate <=> L-Leucine. L-Leucine + 2-Oxoglutarate <=> 4-Methyl-2-oxopentanoate + L-Glutamate (R01090, EC 2.6.1.42). Catalysed by branched-chain amino acid aminotransferase: Q3M24_05745.
2-(2'-Methylthio)ethylmalic acid <=> 3-(2'-Methylthio)ethylmalic acid (R08620, EC 4.2.1.170). Catalysed by 3-isopropylmalate/(R)-2-methylmalate dehydratase large subunit: Q3M24_22975.
Links 2-Oxo-5-methylthiopentanoic acid and Homomethionine. 2-Oxo-5-methylthiopentanoic acid + L-Amino acid <=> Homomethionine + 2-Oxo acid (R08622, EC 2.6.1.-). Catalysed by branched-chain amino acid aminotransferase: Q3M24_05745.
2-(3'-Methylthio)propylmalic acid <=> 3-(3'-Methylthio)propylmalic acid (R08624, EC 4.2.1.170). Catalysed by 3-isopropylmalate/(R)-2-methylmalate dehydratase large subunit: Q3M24_22975.
Links 2-Oxo-6-methylthiohexanoic acid and Dihomomethionine. 2-Oxo-6-methylthiohexanoic acid + L-Amino acid <=> Dihomomethionine + 2-Oxo acid (R08626, EC 2.6.1.-). Catalysed by branched-chain amino acid aminotransferase: Q3M24_05745.
2-(4'-Methylthio)butylmalic acid <=> 3-(4'-Methylthio)butylmalic acid (R08628, EC 4.2.1.170). Catalysed by 3-isopropylmalate/(R)-2-methylmalate dehydratase large subunit: Q3M24_22975.
2-(5'-Methylthio)pentylmalic acid <=> 3-(5'-Methylthio)pentylmalic acid (R08634, EC 4.2.1.170). Catalysed by 3-isopropylmalate/(R)-2-methylmalate dehydratase large subunit: Q3M24_22975.
2-(6'-Methylthio)hexylmalic acid <=> 3-(6'-Methylthio)hexylmalic acid (R08641, EC 4.2.1.170). Catalysed by 3-isopropylmalate/(R)-2-methylmalate dehydratase large subunit: Q3M24_22975.
2-(7'-Methylthio)heptylmalic acid <=> 3-(7'-Methylthio)heptylmalic acid (R08645, EC 4.2.1.170). Catalysed by 3-isopropylmalate/(R)-2-methylmalate dehydratase large subunit: Q3M24_22975.

## Modules complete in this genome
Valine/isoleucine biosynthesis, pyruvate => valine / 2-oxobutanoate => isoleucine (M00019)
Ornithine biosynthesis, glutamate => ornithine (M00028)
Citrate cycle, first carbon oxidation, oxaloacetate => 2-oxoglutarate (M00010)
Citrate cycle, second carbon oxidation, 2-oxoglutarate => oxaloacetate (M00011)
Leucine biosynthesis, 2-oxoisovalerate => 2-oxoisocaproate (M00432)
Pyruvate oxidation, pyruvate => acetyl-CoA (M00307)
